One subsystem of AGORA2 Leuconostoc mesenteroides ERR2221167, a genome-scale metabolic model of Leuconostoc mesenteroides ERR2221167, version 2.01: 5 reactions and 6 genes.
Reactions are grouped by the subsystem they have in other AGORA2 strains.

1. arabinotriose arabinosidase, EC 3.2.1.55
   Arabinotriose + 2 H2O => 3 L-arabinose  (extracellular)
   Genes: ERR2221167.contigs.RAST.CDS.1819

2. a-galactosidase (melibiose), EC 3.2.1.22
   H2O + Melibiose => D-Galactose + D-glucose  (cytoplasm)
   Genes: ERR2221167.contigs.RAST.CDS.1811

3. a-galactosidase (stachyose), EC 3.2.1.22
   H2O + Stachyose <=> D-Galactose + Raffinose  (cytoplasm)
   Genes: ERR2221167.contigs.RAST.CDS.1811

4. Raffinose galactohydrolase, EC 3.2.1.22
   H2O + Raffinose => D-Galactose + Sucrose  (cytoplasm)
   Genes: ERR2221167.contigs.RAST.CDS.1811

5. sucrose hydrolyzing enzyme, EC 3.2.1.26
   H2O + Sucrose => D-Fructose + D-glucose  (cytoplasm)
   Genes: ERR2221167.contigs.RAST.CDS.1826 or ERR2221167.contigs.RAST.CDS.1757 or ERR2221167.contigs.RAST.CDS.1828 or ERR2221167.contigs.RAST.CDS.1838

Subsystem: Plant polysaccharide degradation